Gut microbiome atlas model msp_0016: Nitrogen metabolism
Organism: Bacteroides plebeius (metagenomic species pangenome msp_0016)
6 reactions.
The model file names no subsystems; reactions are grouped by the subsystem or pathway that their identifiers have in BiGG, VMH, KEGG or MetaCyc, so a group may be only a fragment of its pathway.

1. Carbonic acid hydro-lyase (rxn00102), EC 4.2.1.1
   H+ + H2CO3 <-> H2O + CO2  (cytosol)

2. Ammonia:(acceptor) oxidoreductase (rxn00109), EC 1.7.1.10, 1.7.99.1
   NADH + 2 H+ + Hydroxylamine -> H2O + NAD + NH3  (cytosol)

3. Nitrile aminohydrolase (rxn00388), EC 3.5.5.1, 3.5.5.2, 3.5.5.5, 3.5.5.7
   2 H2O + R-CN <-> NH3 + Carboxylic acid  (cytosol)

4. ATP:carbamate phosphotransferase (rxn01016), EC 2.7.2.2
   ADP + Carbamoylphosphate -> ATP + H+ + Carbamate  (cytosol)

5. ammonia:ferricytochrome-c oxidoreductase (rxn03978), EC 1.7.2.2
   2 H2O + NH3 + 6 Cytochrome c3+ -> 8 H+ + Nitrite + 6 Cytochrome c2+  (cytosol)

6. ethylnitronate:oxygen 2-oxidoreductase (nitrite-forming) (rxn14250), EC 1.13.12.16
   O2 + FMNH2 + Ethylnitronate -> H2O + FMN + Acetaldehyde + Nitrite  (cytosol)